LLm1_model_v1 (Chrats-Melkonian/mi_cheese): MetaDraft reactions usr-Ocremoris (part 3 of 3)
Organism: an organism or community that the file does not name
527 reactions and 505 genes.

349. thiaminase (TMN), EC 3.5.99.2
   Thiamin + H2O => 4 Amino 5 hydroxymethyl 2 methylpyrimidine + 4 Methyl 5 2 hydroxyethyl thiazole + H  (cytosol)
   Genes: CPOMJHEB_00855

350. hydroxyethylthiazole kinase (HETZK), EC 2.7.1.50
   ATP + 4 Methyl 5 2 hydroxyethyl thiazole => ADP + H + 4 Methyl 5 2 phosphoethyl thiazole  (cytosol)
   Genes: CPOMJHEB_01974

351. GTP diphosphokinase (GTPDPK), EC 2.7.6.5
   ATP + GTP => AMP + Guanosine 3 diphosphate 5 triphosphate + H  (cytosol)
   Genes: CPOMJHEB_00543 or CPOMJHEB_01532

352. ATP synthase three protons for one ATP (ATPS3r)
   Phosphate [cytosol] + ADP [cytosol] + 3 H [extracellular space] <=> ATP [cytosol] + H2O [cytosol] + 2 H [cytosol]
   Genes: CPOMJHEB_00845 and CPOMJHEB_00844 and CPOMJHEB_00841 and CPOMJHEB_00840 and CPOMJHEB_00843 and CPOMJHEB_00842 and CPOMJHEB_00838 and CPOMJHEB_00839

353. spermidine transport via ABC system (SPMDabc), EC 3.6.3.31
   Spermidine [extracellular space] + ATP [cytosol] + H2O [cytosol] => ADP [cytosol] + Spermidine [cytosol] + Phosphate [cytosol] + H [cytosol]
   Genes: CPOMJHEB_01723 and CPOMJHEB_01722 and CPOMJHEB_01721 and CPOMJHEB_01720

354. dTDP 4 dehydrorhamnose reductase (TDPDRR_1)
   dTDP 6 deoxy L mannose + NADP+ <=> dTDP 4 dehydro 6 deoxy L mannose + H + Nicotinamide adenine dinucleotide phosphate reduced  (cytosol)
   Genes: CPOMJHEB_01621

355. dTDP 4 dehydrorhamnose 3 5 epimerase (TDPDRE), EC 5.1.3.13
   dTDP 4 dehydro 6 deoxy D glucose <=> dTDP 4 dehydro 6 deoxy L mannose  (cytosol)
   Genes: CPOMJHEB_01617

356. uracil transport in via proton symport (URAt2)
   Uracil [extracellular space] + H [extracellular space] => H [cytosol] + Uracil [cytosol]
   Genes: CPOMJHEB_01287

357. 2 dehydro 3 deoxy phosphogluconate aldolase (EDA), EC 4.1.2.14, 4.1.2.55
   2 Dehydro 3 deoxy D gluconate 6 phosphate => Glyceraldehyde 3 phosphate + Pyruvate  (cytosol)
   Genes: CPOMJHEB_01310

358. Tyrosyl tRNA synthetase (TYRTRS_1)
   L Tyrosine + ATP + tRNA Tyr => AMP + Diphosphate + L Tyrosyl tRNA Tyr + H  (cytosol)
   Genes: CPOMJHEB_00335

359. pyrroline 5 carboxylate reductase (P5CR), EC 1.5.1.2
   Nicotinamide adenine dinucleotide phosphate reduced + 2 H + 1 Pyrroline 5 carboxylate => NADP+ + L Proline  (cytosol)
   Genes: CPOMJHEB_00151

360. Prolyl tRNA synthetase (PROTRS_1)
   tRNA Pro + ATP + L Proline => AMP + Diphosphate + L Prolyl tRNA Pro + H  (cytosol)
   Genes: CPOMJHEB_01768

361. ammonia transport via diffusion (NH4t)
   Ammonium [extracellular space] <=> Ammonium [cytosol]
   Genes: CPOMJHEB_00305

362. NADH oxidase H2O2 forming (NOX), EC 1.6.3.1, 1.6.3.3
   O2 + Nicotinamide adenine dinucleotide reduced + H => NAD+ + Hydrogen peroxide  (cytosol)
   Genes: CPOMJHEB_00767 or CPOMJHEB_00341

363. Salicin 6 phosphate glucohydrolase (S6PG), EC 3.2.1.86
   Salicin 6 phosphate + H2O => 2 Hydroxymethyl phenol + D Glucose 6 phosphate  (cytosol)
   Genes: CPOMJHEB_00368

364. diaminopimelate decarboxylase (DAPDC), EC 4.1.1.20
   meso 2 6 Diaminoheptanedioate + H => L Lysine + CO2  (cytosol)
   Genes: CPOMJHEB_01994

365. L lysine transport inout via proton symport (LYSt2r)
   L Lysine [extracellular space] + H [extracellular space] <=> L Lysine [cytosol] + H [cytosol]
   Genes: CPOMJHEB_00539 or CPOMJHEB_02246

366. Lysyl tRNA synthetase (LYSTRS_1)
   ATP + L Lysine + tRNA Lys => L Lysine tRNA Lys + Diphosphate + AMP + H  (cytosol)
   Genes: CPOMJHEB_00323

367. phosphate transport via ABC system (PIabc), EC 3.6.3.27
   ATP [cytosol] + H2O [cytosol] + Phosphate [extracellular space] => ADP [cytosol] + 2 Phosphate [cytosol] + H [cytosol]
   Genes: CPOMJHEB_02229 and CPOMJHEB_02228 and CPOMJHEB_02227 and CPOMJHEB_02230 and CPOMJHEB_02226 and CPOMJHEB_02225

368. Glycerol 3 phosphate phosphate antiporter (GLYC3Pt6)
   sn Glycerol 3 phosphate [extracellular space] + Phosphate [cytosol] => sn Glycerol 3 phosphate [cytosol] + Phosphate [extracellular space]
   Genes: CPOMJHEB_01203

369. L methionine transport via ABC system (METabc)
   L Methionine [extracellular space] + ATP [cytosol] + H2O [cytosol] => L Methionine [cytosol] + ADP [cytosol] + Phosphate [cytosol] + H [cytosol]
   Genes: (CPOMJHEB_00584 and CPOMJHEB_00585 and CPOMJHEB_00589) or (CPOMJHEB_00584 and CPOMJHEB_00585 and CPOMJHEB_00588) or (CPOMJHEB_00584 and unknown gene and CPOMJHEB_00585) or (CPOMJHEB_00584 and CPOMJHEB_00585 and CPOMJHEB_00590)

370. superoxide dismutase (SOD)
   2 Superoxide + 2 H => Hydrogen peroxide + O2  (cytosol)
   Genes: CPOMJHEB_00358

371. deoxyadenosine kinase (DADNK), EC 2.7.1.145, 2.7.1.74, 2.7.1.76
   ATP + Deoxyadenosine => ADP + dAMP + H  (cytosol)
   Genes: CPOMJHEB_00401 or CPOMJHEB_01728

372. D galactose transport in via proton symport (GALt2)
   D Galactose [extracellular space] + H [extracellular space] => H [cytosol] + D Galactose [cytosol]
   Genes: CPOMJHEB_00939

373. aldose 1 epimerase (GALM)
   D Galactose <=> alpha D galactose  (cytosol)
   Genes: CPOMJHEB_00938

374. galactokinase (GALK2)
   alpha D galactose + ATP => ADP + alpha D Galactose 1 phosphate + H  (cytosol)
   Genes: CPOMJHEB_00937

375. galactose 1 phosphate uridylyltransferase (GALT), EC 2.7.7.10, 2.7.7.64
   alpha D Galactose 1 phosphate + UTP + H <=> UDPgalactose + Diphosphate  (cytosol)
   Genes: CPOMJHEB_00936

376. UDPglucose 4 epimerase (UDPG4E), EC 5.1.3.2
   UDPglucose <=> UDPgalactose  (cytosol)
   Genes: CPOMJHEB_00933

377. Diacylglycerol kinase Lactis specific (DAGK_LLA)
   ATP + 0.01 1 2 diacylglycerol lactis specific => ADP + 0.01 phosphatidic acid Lactis specific + H  (cytosol)
   Genes: CPOMJHEB_00253

378. L valine transport inout via proton symport (VALt2r)
   L Valine [extracellular space] + H [extracellular space] <=> L Valine [cytosol] + H [cytosol]
   Genes: CPOMJHEB_01663

379. Valyl tRNA synthetase (VALTRS_1)
   tRNA Val + ATP + L Valine => AMP + Diphosphate + L Valyl tRNA Val + H  (cytosol)
   Genes: CPOMJHEB_01065

380. hypoxanthine transport in via proton symport (HXANt2r)
   Hypoxanthine [extracellular space] + H [extracellular space] => Hypoxanthine [cytosol] + H [cytosol]
   Genes: CPOMJHEB_02190

381. guanine transport in via proton symport (GUAt2r)
   Guanine [extracellular space] + H [extracellular space] => Guanine [cytosol] + H [cytosol]
   Genes: CPOMJHEB_02190

382. mevalonate kinase (MEVK1), EC 2.7.1.36
   ATP + R Mevalonate => ADP + R 5 Phosphomevalonate + H  (cytosol)
   Genes: CPOMJHEB_00354

383. phosphomevalonate kinase (PMEVK), EC 2.7.4.2
   ATP + R 5 Phosphomevalonate => ADP + R 5 Diphosphomevalonate  (cytosol)
   Genes: CPOMJHEB_00356

384. diphosphomevalonate decarboxylase (DPMVD), EC 4.1.1.33
   ATP + R 5 Diphosphomevalonate => ADP + CO2 + Phosphate + Isopentenyl diphosphate  (cytosol)
   Genes: CPOMJHEB_00355

385. prenyl transferase (PREN)
   Farnesyl diphosphate + 4 Isopentenyl diphosphate => all trans Heptaprenyl diphosphate + 4 Diphosphate  (cytosol)
   Genes: CPOMJHEB_01605

386. dimethylallyltranstransferase (DMATT), EC 2.5.1.1
   Isopentenyl diphosphate + Dimethylallyl diphosphate => Diphosphate + Geranyl diphosphate  (cytosol)
   Genes: CPOMJHEB_01914

387. geranyltranstransferase (GRTT), EC 2.5.1.10
   Isopentenyl diphosphate + Geranyl diphosphate => Farnesyl diphosphate + Diphosphate  (cytosol)
   Genes: CPOMJHEB_01914

388. Undecaprenyl diphosphate synthase (UDCPDPS), EC 2.5.1, 2.5.1.31, 2.5.1.
   Farnesyl diphosphate + 8 Isopentenyl diphosphate => 8 Diphosphate + Undecaprenyl diphosphate  (cytosol)
   Genes: CPOMJHEB_01247 and CPOMJHEB_01765

389. isopentenyl diphosphate D isomerase (IPDDI), EC 5.3.3.2
   Isopentenyl diphosphate <=> Dimethylallyl diphosphate  (cytosol)
   Genes: CPOMJHEB_00357

390. L malate transport in via proton symport (MALt2r)
   L Malate [extracellular space] + H [extracellular space] => L Malate [cytosol] + H [cytosol]
   Genes: CPOMJHEB_01035

391. malolactic enzyme (MALLAC)
   L Malate + H => L Lactate + CO2  (cytosol)
   Genes: CPOMJHEB_01034

392. xanthine transport in via proton symport (XANt2)
   Xanthine [extracellular space] + H [extracellular space] => Xanthine [cytosol] + H [cytosol]
   Genes: CPOMJHEB_00191

393. undecaprenol kinase (UDCPKr)
   ATP + Undecaprenol => ADP + H + Undecaprenyl phosphate  (cytosol)
   Genes: CPOMJHEB_02247

394. acyl carrier protein phosphodiesterase (ACPSc)
   H2O + acyl carrier protein => Pantetheine 4 phosphate + apoprotein acyl carrier protein + H  (cytosol)
   Genes: CPOMJHEB_00331 or CPOMJHEB_01540

395. acyl carrier protein synthase (ACPS2)
   apoprotein acyl carrier protein + CoA => Adenosine 3 5 bisphosphate + H + Acyl carrier Protein  (cytosol)
   Genes: CPOMJHEB_01868 and CPOMJHEB_00781

396. L arginine transport via ABC system (ARGabc), EC 3.6.3.21
   ATP [cytosol] + L Arginine [extracellular space] + H2O [cytosol] => ADP [cytosol] + Phosphate [cytosol] + L Arginine [cytosol] + H [cytosol]
   Genes: CPOMJHEB_01195 and CPOMJHEB_02387 and CPOMJHEB_02386

397. homoserine kinase (HSK), EC 2.7.1.39
   ATP + L Homoserine => ADP + H + O Phospho L homoserine  (cytosol)
   Genes: CPOMJHEB_01726

398. threonine synthase (THRS), EC 4.2.3.1
   H2O + O Phospho L homoserine => L Threonine + Phosphate  (cytosol)
   Genes: CPOMJHEB_01791

399. Threonyl tRNA synthetase (THRTRS_1)
   tRNA Thr + ATP + L Threonine => L Threonyl tRNA Thr + Diphosphate + AMP + H  (cytosol)
   Genes: CPOMJHEB_00876

400. L threonine deaminase (THRD_L), EC 4.3.1.19
   L Threonine => Ammonium + 2 Oxobutanoate  (cytosol)
   Genes: CPOMJHEB_01929 or CPOMJHEB_01932 or CPOMJHEB_01931

401. alpha glucoside glucohydrolase (SUCR), EC 2.4.1.10, 2.4.1.4, 2.4.1.9
   Sucrose + H2O => D Fructose + D Glucose  (cytosol)
   Genes: CPOMJHEB_01365

402. acetylornithine deacetylase (ACODA_1), EC 3.5.1.14, 3.5.1.16
   N2 Acetyl L ornithine + H2O => L Ornithine + Acetate  (cytosol)
   Genes: CPOMJHEB_01194

403. xylose isomerase (XYLI1), EC 5.3.1.5
   D Xylose <=> D Xylulose  (cytosol)
   Genes: CPOMJHEB_00441

404. nucleoside diphosphate kinase ATPGDP (NDPK1), EC 2.7.4.6
   ATP + GDP <=> ADP + GTP  (cytosol)
   Genes: CPOMJHEB_01238

405. homoserine O succinyltransferase (HSST), EC 2.3.1.46
   Succinyl CoA + L Homoserine => CoA + O Succinyl L homoserine  (cytosol)
   Genes: CPOMJHEB_00884

406. L glutamine transport via ABC system (GLNabc), EC 3.6.3.21
   L Glutamine [extracellular space] + ATP [cytosol] + H2O [cytosol] => ADP [cytosol] + Phosphate [cytosol] + L Glutamine [cytosol] + H [cytosol]
   Genes: CPOMJHEB_02160 and CPOMJHEB_02159

407. Hydroxymethylglutaryl CoA reductase (HMGCOAR), EC 1.1.1.34
   R Mevalonate + CoA + 2 NADP+ <=> Hydroxymethylglutaryl CoA + 2 H + 2 Nicotinamide adenine dinucleotide phosphate reduced  (cytosol)
   Genes: CPOMJHEB_02065

408. methylthioadenosine nucleosidase (MTAN), EC 3.2.2.16, 3.2.2.9
   5 Methylthioadenosine + H2O => 5 Methylthio D ribose + Adenine  (cytosol)
   Genes: CPOMJHEB_00147

409. enolase (ENO), EC 4.2.1.11
   D Glycerate 2 phosphate <=> Phosphoenolpyruvate + H2O  (cytosol)
   Genes: CPOMJHEB_01707

410. N acetylgalactosamine PTS (ACGALpts)
   N Acetyl D galactosamine [extracellular space] + Phosphoenolpyruvate [cytosol] => Pyruvate [cytosol] + N acetylgalactosamine 6 phosphate [cytosol]
   Genes: CPOMJHEB_01543 and CPOMJHEB_01544

411. mannitol transport via PEPPyr PTS (MNLpts)
   D Mannitol [extracellular space] + Phosphoenolpyruvate [cytosol] => Pyruvate [cytosol] + D Mannitol 1 phosphate [cytosol]
   Genes: CPOMJHEB_01543 and CPOMJHEB_01466 and CPOMJHEB_01544 and CPOMJHEB_01468

412. N Acetyl D glucosamine transport via PEPPyr PTS (ACGApts)
   N Acetyl D glucosamine [extracellular space] + Phosphoenolpyruvate [cytosol] => Pyruvate [cytosol] + N Acetyl D glucosamine 6 phosphate [cytosol]
   Genes: (CPOMJHEB_01543 and CPOMJHEB_01544) or (CPOMJHEB_01543 and CPOMJHEB_01544)

413. N acetylglucosamine 6 phosphate deacetylase (AGDC), EC 3.5.1.25
   H2O + N Acetyl D glucosamine 6 phosphate => D Glucosamine 6 phosphate + Acetate  (cytosol)
   Genes: CPOMJHEB_01240

414. Galactitol transport via PEPPyr PTS (GALTpts)
   Galactitol [extracellular space] + Phosphoenolpyruvate [cytosol] => Pyruvate [cytosol] + Galactitol 1 phosphate [cytosol]
   Genes: CPOMJHEB_01543 and CPOMJHEB_01544

415. 3 phosphoshikimate 1 carboxyvinyltransferase (PSCVT), EC 2.5.1.19
   Phosphoenolpyruvate + Shikimate 5 phosphate <=> 5 O 1 Carboxyvinyl 3 phosphoshikimate + Phosphate  (cytosol)
   Genes: CPOMJHEB_02176

416. chorismate synthase (CHORS), EC 4.2.3.5
   5 O 1 Carboxyvinyl 3 phosphoshikimate => Phosphate + Chorismate  (cytosol)
   Genes: CPOMJHEB_02167

417. isochorismate synthase (ICHORS), EC 5.4.4.2
   Chorismate <=> Isochorismate  (cytosol)
   Genes: CPOMJHEB_00821

418. chorismate mutase (CHORM), EC 5.4.99.5
   Chorismate => Prephenate  (cytosol)
   Genes: CPOMJHEB_02149

419. prephenate dehydrogenase (PPND), EC 1.3.1.12
   NAD+ + Prephenate => 3 4 Hydroxyphenyl pyruvate + Nicotinamide adenine dinucleotide reduced + CO2  (cytosol)
   Genes: CPOMJHEB_02175

420. prephenate dehydratase (PPNDH), EC 4.2.1.51, 4.2.1.91
   Prephenate + H => H2O + Phenylpyruvate + CO2  (cytosol)
   Genes: CPOMJHEB_02178

421. 3 deoxy D arabino heptulosonate 7 phosphate synthetase (DDPA), EC 2.5.1.54
   H2O + Phosphoenolpyruvate + D Erythrose 4 phosphate => 2 Dehydro 3 deoxy D arabino heptonate 7 phosphate + Phosphate  (cytosol)
   Genes: CPOMJHEB_01752 or CPOMJHEB_01542

422. 3 dehydroquinate synthase (DHQS), EC 4.2.3.4
   2 Dehydro 3 deoxy D arabino heptonate 7 phosphate => 3 Dehydroquinate + Phosphate  (cytosol)
   Genes: CPOMJHEB_02163

423. 3 dehydroquinate dehydratase (DHQTi), EC 4.2.1.10
   3 Dehydroquinate <=> H2O + 3 Dehydroshikimate  (cytosol)
   Genes: CPOMJHEB_01326

424. shikimate dehdrogenase (SHK3Dr), EC 1.1.1.25, 1.1.1.282
   3 Dehydroshikimate + H + Nicotinamide adenine dinucleotide phosphate reduced <=> Shikimate + NADP+  (cytosol)
   Genes: CPOMJHEB_02162

425. shikimate kinase (SHKK), EC 2.7.1.71
   ATP + Shikimate => ADP + H + Shikimate 5 phosphate  (cytosol)
   Genes: CPOMJHEB_02177

426. D mannose transport via PEPPyr PTS (MANpts)
   D Mannose [extracellular space] + Phosphoenolpyruvate [cytosol] => D Mannose 6 phosphate [cytosol] + Pyruvate [cytosol]
   Genes: CPOMJHEB_01543 and (CPOMJHEB_02238 or CPOMJHEB_02240 or CPOMJHEB_02239) and CPOMJHEB_01544

427. D sorbitol transport via PEPPyr PTS (SBTpts)
   D Sorbitol [extracellular space] + Phosphoenolpyruvate [cytosol] => D Sorbitol 6 phosphate [cytosol] + Pyruvate [cytosol]
   Genes: CPOMJHEB_01543 and CPOMJHEB_01544

428. sucrose transport via PEPPyr PTS (SUCpts)
   Sucrose [extracellular space] + Phosphoenolpyruvate [cytosol] => Pyruvate [cytosol] + Sucrose 6 phosphate [cytosol]
   Genes: (CPOMJHEB_01543 and CPOMJHEB_01544 and CPOMJHEB_00207) or (CPOMJHEB_01543 and CPOMJHEB_01544)

429. D fructose transport via PEPPyr PTS (FRUpts)
   D Fructose [extracellular space] + Phosphoenolpyruvate [cytosol] => D Fructose 1 phosphate [cytosol] + Pyruvate [cytosol]
   Genes: (CPOMJHEB_01543 and CPOMJHEB_01544 and (CPOMJHEB_02238 or CPOMJHEB_02240 or CPOMJHEB_02239)) or (CPOMJHEB_01543 and CPOMJHEB_00081 and CPOMJHEB_01544)

430. fructose 1 phosphate kinase (FRUK), EC 2.7.1.56
   ATP + D Fructose 1 phosphate => ADP + H + D Fructose 1 6 bisphosphate  (cytosol)
   Genes: CPOMJHEB_00080

431. cellobiose transport via PEPPyr PTS (CELBpts)
   cellobiose [extracellular space] + Phosphoenolpyruvate [cytosol] => Pyruvate [cytosol] + 6 Phospho beta D glucosyl 1 4 D glucose [cytosol]
   Genes: (CPOMJHEB_01543 and CPOMJHEB_01544) or (CPOMJHEB_01543 and CPOMJHEB_01544 and CPOMJHEB_00363 and CPOMJHEB_00364 and CPOMJHEB_00367)

432. 6 phospho beta glucosidase (BGLA1)
   6 Phospho beta D glucosyl 1 4 D glucose + H2O => D Glucose 6 phosphate + D Glucose  (cytosol)
   Genes: CPOMJHEB_00368 or CPOMJHEB_00733

433. pyruvate kinase (PYK), EC 2.7.1.40
   ADP + Phosphoenolpyruvate + H => ATP + Pyruvate  (cytosol)
   Genes: CPOMJHEB_01238

434. trehalose transport via PEPPyr PTS (TREpts), EC 2.7.1.69
   Trehalose [extracellular space] + Phosphoenolpyruvate [cytosol] => Pyruvate [cytosol] + alpha alpha Trehalose 6 phosphate [cytosol]
   Genes: CPOMJHEB_01543 and CPOMJHEB_01544 and CPOMJHEB_00380

435. trehalose 6 phosphate hydrolase (TRE6PH), EC 3.2.1.122, 3.2.1.93
   alpha alpha Trehalose 6 phosphate + H2O => D Glucose 6 phosphate + D Glucose  (cytosol)
   Genes: CPOMJHEB_01368

436. D gluconate transport via proton symport reversible (GLCNt2r)
   D Gluconate [extracellular space] + H [extracellular space] <=> D Gluconate [cytosol] + H [cytosol]
   Genes: CPOMJHEB_02256

437. gluconokinase (GNK), EC 2.7.1.12
   ATP + D Gluconate => ADP + H + 6 Phospho D gluconate  (cytosol)
   Genes: CPOMJHEB_02255

438. Mannonate oxidoreductase (MANAO), EC 1.1.1.57
   NAD+ + D Mannonate <=> Nicotinamide adenine dinucleotide reduced + D Fructuronate + H  (cytosol)
   Genes: CPOMJHEB_01316

439. glucuronate isomerase D glucuronate (GUI1), EC 5.3.1.12
   D Glucuronate <=> D Fructuronate  (cytosol)
   Genes: CPOMJHEB_01312

440. NMN permease (NMNP)
   NMN [extracellular space] => NMN [cytosol]
   Genes: CPOMJHEB_01872

441. nicotinamide nucleotide adenylyltransferase (NMNAT), EC 2.7.7.1, 2.7.7.18
   ATP + H + NMN => NAD+ + Diphosphate  (cytosol)
   Genes: CPOMJHEB_01647 or CPOMJHEB_00241

442. NAD kinase (NADK), EC 2.7.1.23
   ATP + NAD+ => ADP + NADP+ + H  (cytosol)
   Genes: CPOMJHEB_00542

443. deoxyguanosine kinase (DGNSK), EC 2.7.1.113, 2.7.1.145, 2.7.1.74
   ATP + Deoxyguanosine => ADP + dGMP + H  (cytosol)
   Genes: CPOMJHEB_00401 or CPOMJHEB_01728

444. dihydroxy acid dehydratase 2 3 dihydroxy 3 methylbutanoate (DHAD1), EC 4.2.1.9
   R 2 3 Dihydroxy 3 methylbutanoate => H2O + 3 Methyl 2 oxobutanoate  (cytosol)
   Genes: CPOMJHEB_01933

445. ferrichrome transport via ABC system (FE3abc), EC 3.6.3.30
   Fe3 [extracellular space] + ATP [cytosol] + H2O [cytosol] => ADP [cytosol] + Fe3 [cytosol] + Phosphate [cytosol] + H [cytosol]
   Genes: CPOMJHEB_00577 and CPOMJHEB_00576 and CPOMJHEB_00579 and CPOMJHEB_00578

446. Cardiolipin Synthase lactis specific (CLPNS_LLA)
   0.02 Phospatidylglycerol Lactis specific <=> Glycerol + 0.01 Cardiolipin lactis specific  (cytosol)
   Genes: CPOMJHEB_00082

447. glycerol transport via uniport facilitated diffusion (GLYCt)
   Glycerol [cytosol] => Glycerol [extracellular space]
   Genes: CPOMJHEB_01741 or CPOMJHEB_01002 or CPOMJHEB_01307

448. alcohol dehydrogenase glycerol (ALCD19), EC 1.1.1.21, 1.1.1.72
   Nicotinamide adenine dinucleotide reduced + D Glyceraldehyde + H <=> NAD+ + Glycerol  (cytosol)
   Genes: CPOMJHEB_02041

449. glycerol kinase (GLYK), EC 2.7.1.30
   ATP + Glycerol => ADP + sn Glycerol 3 phosphate + H  (cytosol)
   Genes: CPOMJHEB_01743 or CPOMJHEB_00502

450. thymidine kinase ATPthymidine (TMDK1), EC 2.7.1.145, 2.7.1.21
   ATP + Thymidine => ADP + dTMP + H  (cytosol)
   Genes: CPOMJHEB_01164

451. sulfate transport in via proton symport (SO4t2)
   Sulfate [extracellular space] + H [extracellular space] => Sulfate [cytosol] + H [cytosol]
   Genes: CPOMJHEB_01489

452. orotidine 5 phosphate decarboxylase (OMPDC), EC 4.1.1.23
   Orotidine 5 phosphate + H => CO2 + UMP  (cytosol)
   Genes: CPOMJHEB_01250

453. L glutamate transport via ABC system (GLUabc), EC 3.6.3.21
   L Glutamate [extracellular space] + ATP [cytosol] + H2O [cytosol] => ADP [cytosol] + Phosphate [cytosol] + L Glutamate [cytosol] + H [cytosol]
   Genes: CPOMJHEB_02386 and CPOMJHEB_02387

454. 3 hydroxyisobutyrate dehydrogenase (HIBD)
   3 Hydroxy 2 methylpropanoate + NAD+ => 2 Methyl 3 oxopropanoate + Nicotinamide adenine dinucleotide reduced + H  (cytosol)
   Genes: CPOMJHEB_00026

455. myo inositol 1 phosphatase (MI1PP), EC 3.1.3.25
   1D myo Inositol 1 phosphate + H2O => myo Inositol + Phosphate  (cytosol)
   Genes: CPOMJHEB_02282

456. Deoxyribokinase (DRBK), EC 2.7.1.15
   ATP + Deoxyribose => 2 Deoxy D ribose 5 phosphate + ADP + H  (cytosol)
   Genes: CPOMJHEB_01323

457. adenylate kinase (ADK1), EC 2.7.4.3
   ATP + AMP <=> 2 ADP  (cytosol)
   Genes: CPOMJHEB_01817

458. adenylate kinase Inorganic triphosphate (ADK2), EC 2.7.4.3
   AMP + Inorganic triphosphate <=> ADP + Diphosphate  (cytosol)
   Genes: CPOMJHEB_01817

459. 3 isopropylmalate dehydratase (IPPMIa), EC 4.2.1.33
   3 Carboxy 2 hydroxy 4 methylpentanoate <=> H2O + 2 Isopropylmaleate  (cytosol)
   Genes: CPOMJHEB_01935 and CPOMJHEB_01936

460. 2 isopropylmalate hydratase (IPPMIb), EC 4.2.1.33
   2 Isopropylmaleate + H2O <=> 3 Carboxy 3 hydroxy 4 methylpentanoate  (cytosol)
   Genes: CPOMJHEB_01935 and CPOMJHEB_01936

461. formylmethionine deformylase (FMETDF), EC 3.5.1.31
   N Formyl L methionine + H2O => Formate + L Methionine  (cytosol)
   Genes: CPOMJHEB_01198

462. manganese transport via ABC system (MNabc), EC 3.6.3.35
   ATP [cytosol] + H2O [cytosol] + Mn2 [extracellular space] => ADP [cytosol] + Mn2 [cytosol] + Phosphate [cytosol] + H [cytosol]
   Genes: CPOMJHEB_01222 and CPOMJHEB_01220 and CPOMJHEB_01221

463. glucuronate isomerase D galacturonate (GUI2), EC 5.3.1.12
   D Galacturonate <=> D Tagaturonate  (cytosol)
   Genes: CPOMJHEB_01312

464. dihydroneopterin aldolase (DHNPA_1)
   2 Amino 4 hydroxy 6 D erythro 1 2 3 trihydroxypropyl 7 8 dihydropteridine => 2 Amino 4 hydroxy 6 hydroxymethyl 7 8 dihydropteridine + Glycolaldehyde  (cytosol)
   Genes: CPOMJHEB_00184

465. 2 amino 4 hydroxy 6 hydroxymethyldihydropteridine diphosphokinase (HPPK)
   2 Amino 4 hydroxy 6 hydroxymethyl 7 8 dihydropteridine + ATP => 2 Amino 4 hydroxy 6 hydroxymethyl 7 8 dihydropteridine diphosphate + H + AMP  (cytosol)
   Genes: CPOMJHEB_00183

466. phosphoglycerate mutase (PGM), EC 5.4.2.1, 5.4.2.11, 5.4.2.12
   D Glycerate 2 phosphate <=> 3 Phospho D glycerate  (cytosol)
   Genes: CPOMJHEB_00071 or CPOMJHEB_02179 or CPOMJHEB_00569

467. phosphoglycerate dehydrogenase (PGCD), EC 1.1.1.95
   NAD+ + 3 Phospho D glycerate => Nicotinamide adenine dinucleotide reduced + 3 Phosphohydroxypyruvate + H  (cytosol)
   Genes: CPOMJHEB_00943 or CPOMJHEB_01153

468. nicotinamidase reversible (NNAM), EC 3.5.1.19
   H2O + Nicotinamide <=> Nicotinate + Ammonium  (cytosol)
   Genes: CPOMJHEB_00663

469. putrescine transport via ABC system (PTRCabc), EC 3.6.3.31
   ATP [cytosol] + H2O [cytosol] + Putrescine [extracellular space] => ADP [cytosol] + Putrescine [cytosol] + Phosphate [cytosol] + H [cytosol]
   Genes: CPOMJHEB_01723 and CPOMJHEB_01722 and CPOMJHEB_01721 and CPOMJHEB_01720

470. N acetylmannosamine 6 phoshpate epimerase (AMANAPEr), EC 5.1.3.9
   N Acetyl D mannosamine 6 phosphate => N Acetyl D glucosamine 6 phosphate  (cytosol)
   Genes: CPOMJHEB_02335

471. D ribose transport via ABC system (RIBabc), EC 3.6.3.17
   ATP [cytosol] + H2O [cytosol] + D Ribose [extracellular space] => ADP [cytosol] + H [cytosol] + Phosphate [cytosol] + D Ribose [cytosol]
   Genes: CPOMJHEB_01321 and CPOMJHEB_01319 and CPOMJHEB_01320

472. ribokinase (RBK), EC 2.7.1.15
   ATP + D Ribose => ADP + alpha D Ribose 5 phosphate + H  (cytosol)
   Genes: CPOMJHEB_01323

473. Phosphofructokinase (PFK_2), EC 2.7.1.11, 2.7.1.144, 2.7.1.56
   ATP + D Tagatose 6 phosphate => ADP + D Tagatose 1 6 biphosphate + H  (cytosol)
   Genes: CPOMJHEB_00080

474. coproporphyrinogen oxidase (CPPPGO), EC 1.3.3.3
   O2 + Coproporphyrinogen III + 2 H => Protoporphyrinogen IX + 2 CO2 + 2 H2O  (cytosol)
   Genes: CPOMJHEB_00199

475. 5 formyltetrahydrofolate cyclo ligase (FTHFCL), EC 6.3.3.2
   ATP + 5 Formyltetrahydrofolate => ADP + 5 10 Methenyltetrahydrofolate + Phosphate  (cytosol)
   Genes: CPOMJHEB_01589

476. glycine betaine transport via ABC system (GLYBabc)
   Glycine betaine [extracellular space] + ATP [cytosol] + H2O [cytosol] => ADP [cytosol] + Phosphate [cytosol] + Glycine betaine [cytosol] + H [cytosol]
   Genes: (CPOMJHEB_00500 and CPOMJHEB_00501) or (CPOMJHEB_01863 and CPOMJHEB_01864)

477. iron II transport via ABC system (FE2abc)
   Fe2 [extracellular space] + ATP [cytosol] + H2O [cytosol] => ADP [cytosol] + Fe2 [cytosol] + Phosphate [cytosol] + H [cytosol]
   Genes: CPOMJHEB_01609

478. deoxycytidine kinase (ADADir), EC 2.7.1.145, 2.7.1.213, 2.7.1.74
   ATP + Deoxycytidine <=> ADP + dCMP + H  (cytosol)
   Genes: CPOMJHEB_01344

479. dCMP deaminase (DCMPDA_1)
   H2O + dCMP => dUMP + Ammonia  (cytosol)
   Genes: CPOMJHEB_00197

480. 4 carboxymuconolactone decarboxylase (CMLDC), EC 4.1.1.44
   2 Carboxy 2 5 dihydro 5 oxofuran 2 acetate => 5 Oxo 4 5 dihydrofuran 2 acetate + H + CO2  (cytosol)
   Genes: CPOMJHEB_00930 or CPOMJHEB_02027

481. Arbutin 6 phosphate glucohydrolase (AB6PGH), EC 3.2.1.86
   Arbutin 6 phosphate + H2O => Hydroquinone + D Glucose 6 phosphate  (cytosol)
   Genes: CPOMJHEB_00368 or unknown gene

482. choline transport via ABC system (CHLabc)
   ATP [cytosol] + Choline [extracellular space] + H2O [cytosol] => ADP [cytosol] + Phosphate [cytosol] + H [cytosol] + Choline [cytosol]
   Genes: CPOMJHEB_01863 and CPOMJHEB_01864

483. 2 Aminoethyl phosphonate AEP transport via ABC system (AEPabc)
   ATP [cytosol] + 2 Aminoethyl phosphonate [extracellular space] + H2O [cytosol] => ADP [cytosol] + Phosphate [cytosol] + 2 Aminoethyl phosphonate [cytosol] + H [cytosol]
   Genes: (CPOMJHEB_00630 and CPOMJHEB_00629 and CPOMJHEB_00628) or (CPOMJHEB_00627 and CPOMJHEB_00630 and CPOMJHEB_00629)

484. maltose transport via ABC system (MALTabc), EC 3.6.3.19
   ATP [cytosol] + H2O [cytosol] + Maltose [extracellular space] => ADP [cytosol] + Phosphate [cytosol] + Maltose [cytosol] + H [cytosol]
   Genes: CPOMJHEB_01370 and CPOMJHEB_01371 and CPOMJHEB_01372

485. alpha glucosidase (MALT), EC 3.2.1.20
   Maltose + H2O => 2 D Glucose  (cytosol)
   Genes: CPOMJHEB_01365

486. homoserine dehydrogenase NADPH (HSDy), EC 1.1.1.3
   NADP+ + L Homoserine <=> Nicotinamide adenine dinucleotide phosphate reduced + L Aspartate 4 semialdehyde + H  (cytosol)
   Genes: CPOMJHEB_01727

487. L proline transport via ABC system (PROabc)
   ATP [cytosol] + H2O [cytosol] + L Proline [extracellular space] => ADP [cytosol] + H [cytosol] + Phosphate [cytosol] + L Proline [cytosol]
   Genes: CPOMJHEB_00500 and CPOMJHEB_00501

488. D methionine transport via ABC system (METDabc)
   ATP [cytosol] + D Methionine [extracellular space] + H2O [cytosol] => ADP [cytosol] + D Methionine [cytosol] + Phosphate [cytosol] + H [cytosol]
   Genes: (CPOMJHEB_00584 and CPOMJHEB_00585 and CPOMJHEB_00590) or (CPOMJHEB_00584 and CPOMJHEB_00585 and CPOMJHEB_00588) or (CPOMJHEB_00584 and unknown gene and CPOMJHEB_00585) or (CPOMJHEB_00584 and CPOMJHEB_00585 and CPOMJHEB_00589)

489. ADPribose diphosphatase (ADPRDP), EC 3.6.1.13
   ADPribose + H2O => AMP + 2 H + alpha D Ribose 5 phosphate  (cytosol)
   Genes: CPOMJHEB_02127 or CPOMJHEB_00149

490. D serine transport inout via proton symport (DSERt2)
   D Serine [extracellular space] + H [extracellular space] <=> D Serine [cytosol] + H [cytosol]
   Genes: CPOMJHEB_00549 or CPOMJHEB_00550

491. Deoxyadenosine deaminase (DADA), EC 3.5.4.4
   Deoxyadenosine + H2O + H => Deoxyinosine + Ammonium  (cytosol)
   Genes: CPOMJHEB_00641

492. deoxyinosine kinase (DINSK)
   ATP + Deoxyinosine => ADP + dIMP  (cytosol)
   Genes: CPOMJHEB_00401

493. thiamine diphosphokinase (TMDPK), EC 2.7.6.2
   ATP + Thiamin => AMP + Thiamine diphosphate + H  (cytosol)
   Genes: CPOMJHEB_01840

494. zinc transport in via ABC system (ZNabc), EC 3.6.3.5
   Zinc [extracellular space] + ATP [cytosol] + H2O [cytosol] => ADP [cytosol] + Phosphate [cytosol] + Zinc [cytosol] + H [cytosol]
   Genes: CPOMJHEB_01782 and CPOMJHEB_01781 and CPOMJHEB_01780

495. 2 dehydropantoate 2 reductase (DPR), EC 1.1.1.169
   2 Dehydropantoate + H + Nicotinamide adenine dinucleotide phosphate reduced <=> NADP+ + R Pantoate  (cytosol)
   Genes: CPOMJHEB_01227 or CPOMJHEB_01930

496. D mannonate hydrolyase (MNNH), EC 4.2.1.8
   D Mannonate => H2O + 2 Dehydro 3 deoxy D gluconate  (cytosol)
   Genes: CPOMJHEB_01315

497. GTP cyclohydrolase II (GTPCII)
   GTP + 3 H2O => Diphosphate + 2 5 Diamino 6 hydroxy 4 5 phosphoribosylamino pyrimidine + Formate + 2 H  (cytosol)
   Genes: CPOMJHEB_00116

498. diaminohydroxyphosphoribosylaminopyrimidine deaminase (DHPPDA)
   H2O + 2 5 Diamino 6 hydroxy 4 5 phosphoribosylamino pyrimidine + H => Ammonium + 5 Amino 6 5 phosphoribosylamino uracil  (cytosol)
   Genes: CPOMJHEB_00114

499. 5 amino 6 5 phosphoribosylamino uracil reductase (APRAUR), EC 1.1.1.193
   5 Amino 6 5 phosphoribosylamino uracil + H + Nicotinamide adenine dinucleotide phosphate reduced => NADP+ + 5 Amino 6 5 phosphoribitylamino uracil  (cytosol)
   Genes: CPOMJHEB_00114

500. thymidine kinase GTPThymidine (TMDK2)
   GTP + Thymidine => GDP + dTMP + H  (cytosol)
   Genes: CPOMJHEB_01164

501. Glycerophosphodiester phosphodiesterase Glycerophosphoinositol (GPDDA5), EC 3.1.4.44
   sn Glycero 3 phospho 1 inositol + H2O => sn Glycerol 3 phosphate + H + myo Inositol  (cytosol)
   Genes: CPOMJHEB_00952 or CPOMJHEB_01502

502. Glycerophosphodiester phosphodiesterase Glycerophosphoglycerol (GPDDA4), EC 3.1.4.46
   H2O + Glycerophosphoglycerol => Glycerol + sn Glycerol 3 phosphate + H  (cytosol)
   Genes: CPOMJHEB_00952 or CPOMJHEB_01502

503. Glycerophosphodiester phosphodiesterase Glycerophosphoserine (GPDDA3), EC 3.1.4.46
   Glycerophosphoserine + H2O => sn Glycerol 3 phosphate + L Serine + H  (cytosol)
   Genes: CPOMJHEB_00952 or CPOMJHEB_01502

504. Glycerophosphodiester phosphodiesterase Glycerophosphoethanolamine (GPDDA2), EC 3.1.4.2, 3.1.4.46
   H2O + sn Glycero 3 phosphoethanolamine => Ethanolamine + sn Glycerol 3 phosphate + H  (cytosol)
   Genes: CPOMJHEB_00952 or CPOMJHEB_01502

505. Glycerophosphodiester phosphodiesterase sn Glycero 3 phosphocholine (GPDDA1), EC 3.1.4.2, 3.1.4.46
   sn Glycero 3 phosphocholine + H2O => sn Glycerol 3 phosphate + H + Choline  (cytosol)
   Genes: CPOMJHEB_00952 or CPOMJHEB_01502

506. chitinase intracellular (CHITN1)
   Chitin + H2O => N Acetyl D glucosamine  (cytosol)
   Genes: CPOMJHEB_00901

507. Adenosine deaminase (ADA), EC 3.5.4.4
   H2O + H + Adenosine => Ammonium + Inosine  (cytosol)
   Genes: CPOMJHEB_00641 or CPOMJHEB_01396

508. acetyl diaminopimelate deacetylase (ADPDS)
   N6 Acetyl LL 2 6 diaminoheptanedioate + H2O + H => Acetate + LL 2 6 Diaminoheptanedioate  (cytosol)
   Genes: CPOMJHEB_00649

509. Cytosine deaminase (CSND), EC 3.5.4.1
   H2O + H + Cytosine => Ammonium + Uracil  (cytosol)
   Genes: CPOMJHEB_01396

510. inorganic diphosphatase (PPA), EC 3.6.1.1
   Diphosphate + H2O => H + 2 Phosphate  (cytosol)
   Genes: CPOMJHEB_01852

511. NADH oxidase H2O forming (NOX2)
   O2 + 2 Nicotinamide adenine dinucleotide reduced + 2 H => 2 NAD+ + 2 H2O  (cytosol)
   Genes: CPOMJHEB_00767 or CPOMJHEB_00341

512. NADH peroxidase (NADHPO), EC 1.11.1.1
   Nicotinamide adenine dinucleotide reduced + Hydrogen peroxide + H => NAD+ + 2 H2O  (cytosol)
   Genes: CPOMJHEB_00341

513. pantothenate kinase (PNTK), EC 2.7.1.33
   ATP + R Pantothenate => ADP + D 4 Phosphopantothenate + H  (cytosol)
   Genes: CPOMJHEB_00510

514. deoxycytidine deaminase (DCYTD), EC 3.5.4.5
   H2O + H + Deoxycytidine => Deoxyuridine + Ammonium  (cytosol)
   Genes: CPOMJHEB_00515

515. deoxyuridine kinase ATPDeoxyuridine (DURIK1), EC 2.7.1.145, 2.7.1.21
   ATP + Deoxyuridine => ADP + dUMP + H  (cytosol)
   Genes: CPOMJHEB_01164

516. GTP cyclohydrolase I (GTPCI), EC 3.5.4.16
   H2O + GTP => Formate + H + 2 Amino 4 hydroxy 6 erythro 1 2 3 trihydroxypropyl dihydropteridine triphosphate  (cytosol)
   Genes: CPOMJHEB_00183

517. UDP glucosyltransferase diacylglycerol (UGT2_LLA)
   UDPglucose + 0.01 monoglucosyl 1 2 diacylglycerol => UDP + H + 0.01 diglucosyl 1 2 diacylglycerol  (cytosol)
   Genes: CPOMJHEB_00302

518. glycogen synthase ADPGlc (GLCS1), EC 2.4.1.21
   ADPglucose => ADP + glycogen + H  (cytosol)
   Genes: CPOMJHEB_01569 and CPOMJHEB_01418

519. glycogen phosphorylase (GLCP)
   glycogen + Phosphate => D Glucose 1 phosphate  (cytosol)
   Genes: CPOMJHEB_01416 and CPOMJHEB_01417

520. UTP glucose 1 phosphate uridylyltransferase (GALUi), EC 2.7.7.64, 2.7.7.9
   D Glucose 1 phosphate + UTP + H <=> Diphosphate + UDPglucose  (cytosol)
   Genes: CPOMJHEB_01244

521. UDP glucosyltransferase monoacylglycerol (UGT1_LLA)
   UDPglucose + 0.01 1 2 diacylglycerol lactis specific => 0.01 monoglucosyl 1 2 diacylglycerol + UDP + H  (cytosol)
   Genes: CPOMJHEB_00302

522. 1 2 diacylglycerol 3 glucosyltransferase Lactis specific (DAGGT_LLA)
   2 UDPglucose + 0.01 1 2 diacylglycerol lactis specific => 0.01 diglucosyl 1 2 diacylglycerol + 2 UDP + 2 H  (cytosol)
   Genes: CPOMJHEB_01759 and CPOMJHEB_01760

523. glucose 1 phosphate adenylyltransferase (GLGC), EC 2.7.7.27
   ATP + D Glucose 1 phosphate + H => Diphosphate + ADPglucose  (cytosol)
   Genes: CPOMJHEB_01420 and CPOMJHEB_01419

524. glucose 1 phosphate thymidylyltransferase (G1PTMT)
   dTTP + D Glucose 1 phosphate + H => Diphosphate + dTDPglucose  (cytosol)
   Genes: CPOMJHEB_01616

525. dTDPglucose 4 6 dehydratase (TDPGDH_1)
   dTDPglucose => H2O + dTDP 4 dehydro 6 deoxy D glucose  (cytosol)
   Genes: CPOMJHEB_01619

526. glutathione disulfide reductase (GTHOr), EC 1.8.1.7
   H + Nicotinamide adenine dinucleotide phosphate reduced + Oxidized glutathione <=> 2 Reduced glutathione + NADP+  (cytosol)
   Genes: CPOMJHEB_01865

527. glutathione peroxidase (GTHPi), EC 1.11.1.9
   Hydrogen peroxide + 2 Reduced glutathione => 2 H2O + Oxidized glutathione  (cytosol)
   Genes: CPOMJHEB_01266